A KEGG organism pathway
Organism: Stutzerimonas stutzeri DSM 10701 (Prokaryotes > Bacteria > other Gammaproteobacteria > Stutzerimonas)
Derived from the reference map by orthology, which does not show that the pathway is active here.

## Interactions and regulation (reference wiring, genes placed by orthology)
  Sulfate/Thiosulfate is linked to the complex of PSJM300_18950 [cysA] + PSJM300_18955 [cysW] + PSJM300_18960 [cysU] (relation type not given).
  Orthophosphate is linked to the complex of PSJM300_18310 [pstB] + PSJM300_18315 [pstA] + PSJM300_18320 [pstC] + PSJM300_09420 [pstS]/PSJM300_18325 [pstS] (relation type not given).
  Orthophosphoric monoester is linked to the complex of PSJM300_04985 [phnC] + PSJM300_04975 [phnE]/PSJM300_04980 [phnE] + PSJM300_04990 [phnD]/PSJM300_11050 [phnD] (relation type not given).
  Alkanesulfonate is linked to the complex of ssuB + PSJM300_19055 [ssuC] + PSJM300_19045 [ssuA] (relation type not given).
  Fe3+ is linked to the complex of PSJM300_13070 [afuC] + PSJM300_18095 [afuB] + PSJM300_18100 [afuA] (relation type not given).
  Molybdate is linked to the complex of PSJM300_06665 [modC] + PSJM300_06670 [modB] + PSJM300_06675 [modA] (relation type not given).
  L-Cystine is linked to the complex of PSJM300_07470 [tcyC] + PSJM300_07475 [tcyB] + PSJM300_07480 [tcyA] (relation type not given).
  L-Amino acid is linked to the complex of PSJM300_04520 [aapP]/PSJM300_13020 [aapP] + PSJM300_04515 [aapM] + PSJM300_04510 [aapQ] + PSJM300_04505 [aapJ] (relation type not given).
  Lipoprotein is linked to the complex of lolD + PSJM300_12630 [lolC_E_F]/PSJM300_12640 [lolC_E_F] (relation type not given).
  Putrescine is linked to the complex of PSJM300_18595 [potI] + PSJM300_18605 [potG] + PSJM300_18610 [potF]/PSJM300_18615 [potF] + PSJM300_18600 [potH] (relation type not given).
  Lipopolysaccharide is linked to the complex of PSJM300_03815 [lptB] + PSJM300_05710 [lptG] + PSJM300_05705 [lptF] (relation type not given).
  Heme is linked to the complex of PSJM300_05995 [ccmA] + PSJM300_06000 [ccmB] + PSJM300_06005 [ccmC] (relation type not given).
  Maltose/Maltodextrin is linked to the complex of PSJM300_07875 [malK]/PSJM300_09390 [malK]/PSJM300_12115 [msmX] + malG + malF + malE (relation type not given).
  Galactose oligosaccharide/Cyclomaltodextrin/Maltodextrin is linked to PSJM300_07875 [malK]/PSJM300_09390 [malK]/PSJM300_12115 [msmX] (relation type not given).
  L-Lysine/L-Arginine/L-Ornithine is linked to the complex of PSJM300_01360 [putative lysine/arginine/ornithine/histidine/octopine transport system permease protein] + PSJM300_01370 [putative lysine/arginine/ornithine/histidine/octopine transport system ATP-binding protein] + PSJM300_01355 [putative lysine/arginine/ornithine/histidine/octopine transport system permease protein] + PSJM300_01365 [putative lysine/arginine/ornithine/histidine/octopine transport system substrate-binding protein] (relation type not given).
  L-Valine/L-Leucine/L-Isoleucine is linked to the complex of PSJM300_04930 [livF]/PSJM300_17570 [livF] + livG/PSJM300_17565 [livG] + livM/PSJM300_17580 [livM] + PSJM300_04945 [livH]/PSJM300_17575 [livH] + PSJM300_04725 [livK]/PSJM300_04950 [livK]/PSJM300_17560 [livK] (relation type not given).
  Melibiose/Raffinose/Isomaltotriose is linked to PSJM300_12115 [msmX] (relation type not given).
  Mannitol/D-Sorbitol is linked to the complex of PSJM300_07875 [malK]/PSJM300_09390 [malK]/PSJM300_12115 [msmX] + PSJM300_09395 [smoG] + PSJM300_09400 [smoF] + PSJM300_09405 [smoE] (relation type not given).
  D-Methionine is linked to the complex of metN + PSJM300_18580 [metI] + PSJM300_18585 [metQ] (relation type not given).
  Urea is linked to the complex of PSJM300_12455 [urtE] + PSJM300_12460 [urtD] + PSJM300_12465 [urtC] + PSJM300_12470 [urtB] + PSJM300_12475 [urtA] (relation type not given).
  Sucrose/Maltose/alpha,alpha-Trehalose is linked to PSJM300_12115 [msmX] (relation type not given).
  alpha,alpha-Trehalose/Maltose is linked to PSJM300_07875 [malK]/PSJM300_09390 [malK] (relation type not given).
  Cellobiose is linked to PSJM300_12115 [msmX] (relation type not given).
  alpha-1,5-L-Arabinobiose/alpha-1,5-L-Arabinotriose/alpha-1,5-L-Arabinotetraose is linked to PSJM300_12115 [msmX] (relation type not given).
  Chitobiose is linked to PSJM300_12115 [msmX] (relation type not given).
  Phospholipid is linked to the complex of PSJM300_00595 [mlaF]/PSJM300_03840 [mlaF] + PSJM300_00600 [mlaE]/PSJM300_03845 [mlaE] + PSJM300_03855 [mlaC] + PSJM300_00590 [mlaD]/PSJM300_03850 [mlaD] + PSJM300_03860 [mlaB] (relation type not given).
  Coelichelin/Fe-enterobactin is linked to the complex of PSJM300_09835 [fagD] + PSJM300_09820 [fepD] + PSJM300_09830 [fepC] + PSJM300_09825 [fepG] (relation type not given).
  D-Glucose/D-Mannose is linked to the complex of PSJM300_12115 [msmX] + PSJM300_12120 [gtsC] + PSJM300_12125 [gtsB] + PSJM300_12130 [gtsA] (relation type not given).
  Adenosine/Inosine/Uridine is linked to the complex of PSJM300_14255 [bmpA] + PSJM300_14250 [nupC] + PSJM300_14240 [nupA] + PSJM300_14245 [nupB] (relation type not given).
  Zinc cation is linked to the complex of PSJM300_18555 [znuC] + PSJM300_18560 [znuB] + PSJM300_18545 [znuA] (relation type not given).
  Glycerol is linked to the complex of PSJM300_10915 [glpS] + PSJM300_10900 [glpQ] + PSJM300_10905 [glpP] + PSJM300_10890 [glpV] + PSJM300_10910 [glpT] (relation type not given).

## Genes
  PSJM300_18965: sulfate ABC transporter periplasmic sulfate-binding protein [K23163]
  PSJM300_18960: sulfate transport protein CysT [K02046]
  PSJM300_18955: sulfate ABC transporter permease [K02047]
  PSJM300_18950: sulfate transport protein CysA [K02045; EC 7.3.2.3]
  PSJM300_19045: aliphatic sulfonates ABC transporter substrate-binding protein [K15553]
  PSJM300_19055: ABC transporter permease [K15554]
  ssuB (PSJM300_19060): aliphatic sulfonates transport ATP-binding subunit [K15555; EC 7.6.2.14]
  PSJM300_06675: molybdate ABC transporter periplasmic molybdate-binding protein [K02020]
  PSJM300_06670: molybdate ABC transporter inner membrane subunit [K02018]
  PSJM300_06665: molybdate ABC transporter ATP-binding protein [K02017; EC 7.3.2.5]
  PSJM300_18100: iron ABC transporter periplasmic iron-binding protein [K02012]
  PSJM300_18095: binding-protein-dependent transport system inner membrane protein [K02011]
  PSJM300_13070: ABC transporter ATP-binding protein [K02010; EC 7.2.2.7]
  PSJM300_18610: putrescine ABC transporter periplasmic putrescine-binding protein [K11073]
  PSJM300_18615: putrescine ABC transporter periplasmic putrescine-binding protein [K11073]
  PSJM300_18595: putrescine ABC transporter permease [K11074]
  PSJM300_18600: putrescine ABC transporter permease [K11075]
  PSJM300_18605: spermidine/putrescine ABC transporter ATPase [K11076; EC 7.6.2.16]
  malE (PSJM300_07815): maltose ABC transporter periplasmic protein [K10108]
  malE (PSJM300_07850): maltose ABC transporter periplasmic protein [K10108]
  malF (PSJM300_07855): maltose transporter membrane protein [K10109]
  malG (PSJM300_07860): maltose transporter permease [K10110]
  PSJM300_07875: maltose/maltodextrin transporter ATP-binding protein [K10111; EC 7.5.2.-]
  PSJM300_09390: maltose/maltodextrin ABC transporter ATP-binding protein [K10111; EC 7.5.2.-]
  PSJM300_12115: sugar ABC transporter ATP-binding protein [K10112; EC 7.5.2.-]
  PSJM300_09405: maltose/mannitol ABC transporter substrate-binding protein [K10227]
  PSJM300_09400: binding-protein-dependent maltose/mannitol transport protein [K10228]
  PSJM300_09395: mannitol ABC transporter permease [K10229]
  PSJM300_03855: toluene-tolerance protein [K07323]
  PSJM300_00590: ABC transporter permease [K02067]
  PSJM300_03850: hypothetical protein [K02067]
  PSJM300_00600: ABC transporter permease [K02066]
  PSJM300_03845: toluene tolerance ABC efflux transporter, permease [K02066]
  PSJM300_03860: hypothetical protein [K07122]
  PSJM300_00595: ABC transporter ATP-binding protein [K02065]
  PSJM300_03840: toluene tolerance ABC efflux transporter, ATP-binding protein [K02065]
  PSJM300_14255: Bmp family membrane protein [K07335]
  PSJM300_14245: ABC transporter permease [K23535]
  PSJM300_14250: ABC transporter permease [K23536]
  PSJM300_14240: ABC transporter ATP-binding protein [K23537]
  PSJM300_12130: ABC transporter substrate-binding protein [K17315]
  PSJM300_12125: binding-protein-dependent transport system inner membrane protein [K17316]
  PSJM300_12120: binding-protein-dependent transport system inner membrane protein [K17317]
  PSJM300_10890: extracellular solute-binding protein [K17321]
  PSJM300_10905: binding-protein-dependent transport system inner membrane protein [K17322]
  PSJM300_10900: binding-protein-dependent transport system inner membrane protein [K17323]
  PSJM300_10915: ABC transporter [K17324]
  PSJM300_10910: ABC transporter-like protein [K17325]
  PSJM300_09420: OmpA family protein [K02040]
  PSJM300_18325: phosphate binding protein [K02040]
  PSJM300_18320: membrane protein component of ABC phosphate transporter [K02037]
  PSJM300_18315: ABC phosphate transporter membrane protein [K02038]
  PSJM300_18310: phosphate transporter ATP-binding protein [K02036; EC 7.3.2.1]
  PSJM300_04990: phosphonate ABC transporter periplasmic phosphonate-binding protein [K02044]
  PSJM300_11050: phosphonate-binding periplasmic protein [K02044]
  PSJM300_04975: phosphonate ABC transporter permease [K02042]
  PSJM300_04980: ABC transporter permease [K02042]
  PSJM300_04985: ABC transporter ATP-binding protein [K02041; EC 7.3.2.2]
  PSJM300_04505: extracellular solute-binding protein [K09969]
  PSJM300_04510: amino acid ABC transporter permease [K09970]
  PSJM300_04515: polar amino acid ABC transporter inner membrane subunit [K09971]
  PSJM300_04520: amino acid ABC transporter ATP-binding protein [K09972; EC 7.4.2.1]
  PSJM300_13020: general L-amino acid transport ATP-binding protein aapP [K09972; EC 7.4.2.1]
  PSJM300_07480: cystine transporter subunit [K02424]
  PSJM300_07475: amino acid ABC transporter permease [K10009]
  PSJM300_07470: putative amino-acid ABC transporter ATP-binding protein YecC [K10010; EC 7.4.2.1]
  PSJM300_01365: periplasmic binding protein [K23055]
  PSJM300_01360: amino acid ABC transporter permease [K23056]
  PSJM300_01355: amino acid ABC transporter permease [K23057]
  PSJM300_01370: ABC transporter ATP-binding protein [K23058; EC 7.4.2.1]
  PSJM300_04725: branched chain amino-acid ABC transporter substrate-binding protein [K01999]
  PSJM300_04950: leucine ABC transporter subunit substrate-binding protein LivK [K01999]
  PSJM300_17560: branched-chain amino acid ABC transporter substrate-binding protein [K01999]
  PSJM300_04945: branched-chain amino acid transport protein BraD [K01997]
  PSJM300_17575: branched-chain amino acid ABC transporter permease [K01997]
  livM (PSJM300_04940): leucine/isoleucine/valine transporter permease subunit [K01998]
  PSJM300_17580: ABC transporter permease [K01998]
  livG (PSJM300_04935): leucine/isoleucine/valine transporter ATP-binding subunit [K01995]
  PSJM300_17565: branched-chain amino acid ABC transporter ATP-binding protein [K01995]
  PSJM300_04930: branched-chain amino acid ABC transporter ATP-binding protein [K01996]
  PSJM300_17570: branched-chain amino acid ABC transporter ATP-binding protein LivF [K01996]
  PSJM300_18585: D-methionine-binding lipoprotein MetQ [K02073]
  PSJM300_18580: D-methionine ABC transporter permease [K02072]
  metN (PSJM300_18575): DL-methionine transporter ATP-binding subunit [K02071]
  PSJM300_12475: branched-chain amino acid ABC transporter substrate-binding protein [K11959]
  PSJM300_12470: branched-chain amino acid ABC transporter permease [K11960]
  PSJM300_12465: branched-chain amino acid ABC transporter permease [K11961]
  PSJM300_12460: branched-chain amino acid ABC transporter ATP-binding protein [K11962]
  PSJM300_12455: urea ABC transporter ATP-binding protein [K11963]
  PSJM300_10235: ABC transporter periplasmic substrate-binding protein [K13893]
  PSJM300_10240: peptide ABC transporter periplasmic peptide-binding protein [K13893]
  PSJM300_10245: peptide ABC transporter permease [K13894]
  PSJM300_10250: peptide ABC transporter permease [K13895]
  PSJM300_10255: ABC transporter ATP-binding protein [K13896]
  PSJM300_09835: periplasmic binding protein [K25286]
  PSJM300_09820: ABC-type Fe3+-siderophore transporter permease component [K23186]
  PSJM300_09825: iron ABC transporter permease [K23187]
  PSJM300_09830: Fe3+siderophore ABC transporter ATP-binding protein [K23188; EC 7.2.2.17, 7.2.2.-]
  PSJM300_18545: high-affinity zinc ABC transporter, periplasmic zinc-binding protein ZnuA [K09815]
  PSJM300_18560: zinc ABC transporter permease [K09816]
  PSJM300_18555: zinc transport protein ZnuC [K09817; EC 7.2.2.20]
  PSJM300_12630: LolC/E family lipoprotein releasing system, transmembrane protein [K09808]
  PSJM300_12640: lipoprotein releasing system transmembrane protein LolE [K09808]
  lolD (PSJM300_12635): lipoprotein transporter ATP-binding subunit [K09810; EC 7.6.2.-]
  PSJM300_06010: heme exporter protein CcmD [K02196]
  PSJM300_06005: heme exporter protein CcmC [K02195]
  PSJM300_06000: heme exporter protein CcmB [K02194]
  PSJM300_05995: cytochrome c biogenesis protein CcmA [K02193; EC 7.6.2.5]
  PSJM300_05705: permease [K07091]
  PSJM300_05710: permease [K11720]
  PSJM300_03815: ABC transporter ATP-binding protein [K06861; EC 7.5.2.5]
  PSJM300_03125: ABC transporter involved in multi-copper enzyme maturation [K19341]
  PSJM300_03120: NosF ATPase [K19340]
  PSJM300_01500: cell division ABC efflux transporter, permease FtsX [K09811]
  PSJM300_01495: cell division ATP-binding protein FtsE [K09812]
  PSJM300_02200: transport protein MsbA [K11085; EC 7.5.2.6]
  PSJM300_00280: ATP-binding/permease fusion ABC transporter [K18893]
  PSJM300_17660: ABC transporter ATP-binding protein/permease [K05685; EC 7.6.2.-]

The pathway described above: ABC transporters - Stutzerimonas stutzeri DSM 10701
KEGG pathway psj02010
Class: Environmental Information Processing > Membrane transport
